One subsystem of Model Exported from COBRA Toolbox (emilpaulitz/PCM), a genome-scale metabolic model of an organism or community that the file does not name: 12 reactions and 8 genes.

1. L-Leucine:2-oxoglutarate aminotransferase, EC 2.6.1.42
   alpha-Ketoglutarate, 2-Oxoglutarate + L-Leucine → Glutamate + 4-Methyl-2-oxopentanoate  (chloroplast)
   Genes: ATCol_0_3G43990

2. L-Leucine:2-oxoglutarate aminotransferase (reversible), EC 2.6.1.42
   Glutamate + 4-Methyl-2-oxopentanoate → alpha-Ketoglutarate, 2-Oxoglutarate + L-Leucine  (chloroplast)
   Genes: ATCol_0_3G43990

3. acetyl-CoA:3-methyl-2-oxobutanoate C-acetyltransferase (thioester-hydrolysing, carboxymethyl-forming);, EC 2.3.3.13
   H2O, water + [FA0705] CoA 2:0 [Acetyl coenzyme A] + 3-Methyl-2-oxobutanoate → H+, proton + alpha-Isopropylmalate + CoA  (chloroplast)
   Genes: ATCol_0_1G26630

4. 2-Isopropylmalate hydro-lyase, EC 4.2.1.33
   2 H+, proton + alpha-Isopropylmalate → H2O, water + 2-Isopropylmaleate  (chloroplast)
   Genes: ATCol_0_2G47470 and ATCol_0_4G24800

5. acetyl-CoA:3-methyl-2-oxobutanoate C-acetyltransferase (thioester-hydrolysing, carboxymethyl-forming);, EC 2.3.3.13
   H2O, water + [FA0705] CoA 2:0 [Acetyl coenzyme A] + 3-Methyl-2-oxobutanoate → H+, proton + alpha-Isopropylmalate + CoA  (chloroplast)
   Genes: ATCol_0_1G64950

6. 3-Isopropylmalate hydro-lyase, EC 4.2.1.33
   2 H+, proton + (2R,3S)-3-Isopropylmalate → H2O, water + 2-Isopropylmaleate  (chloroplast)
   Genes: ATCol_0_2G47470 and ATCol_0_4G24800

7. acetyl-CoA:3-methyl-2-oxobutanoate C-acetyltransferase (thioester-hydrolysing, carboxymethyl-forming);, EC 2.3.3.13
   H2O, water + [FA0705] CoA 2:0 [Acetyl coenzyme A] + 3-Methyl-2-oxobutanoate → H+, proton + alpha-Isopropylmalate + CoA  (chloroplast)
   Genes: ATCol_0_5G29040

8. (2R,3S)-3-isopropylmalate:NAD+ oxidoreductase, EC 1.1.1.85
   H+, proton + (2R,3S)-3-Isopropylmalate + NAD+ → NADH + (2S)-2-Isopropyl-3-oxosuccinate  (chloroplast)
   Genes: ATCol_0_1G70960

9. 2-Oxo-4-methyl-3-carboxypentanoate decarboxylation, EC 1.1.1.85
   (2S)-2-Isopropyl-3-oxosuccinate → H+, proton + 4-Methyl-2-oxopentanoate + CO2, carbon dioxide  (chloroplast)
   Genes: ATCol_0_1G70960

10. acetyl-CoA:3-methyl-2-oxobutanoate C-acetyltransferase (thioester-hydrolysing, carboxymethyl-forming);, EC 2.3.3.13
   H2O, water + [FA0705] CoA 2:0 [Acetyl coenzyme A] + 3-Methyl-2-oxobutanoate → H+, proton + alpha-Isopropylmalate + CoA  (chloroplast)
   Genes: ATCol_0_5G29050

11. 2-Isopropylmalate hydro-lyase (reversible), EC 4.2.1.33
   H2O, water + 2-Isopropylmaleate → 2 H+, proton + alpha-Isopropylmalate  (chloroplast)
   Genes: ATCol_0_2G47470 and ATCol_0_4G24800

12. 3-Isopropylmalate hydro-lyase (reversible), EC 4.2.1.33
   H2O, water + 2-Isopropylmaleate → 2 H+, proton + (2R,3S)-3-Isopropylmalate  (chloroplast)
   Genes: ATCol_0_2G47470 and ATCol_0_4G24800

Genes: ATCol_0_3G43990, ATCol_0_1G26630, ATCol_0_1G64950, ATCol_0_5G29040, ATCol_0_5G29050, ATCol_0_1G70960, ATCol_0_2G47470, ATCol_0_4G24800

Subsystem: MetaCyc:L-leucine biosynthesis